One subsystem of 585528.15 (emmamglass/Gardnerella_Pangenome), a genome-scale metabolic model of Gardnerella vaginalis ATCC 14018 = JCM 11026: 9 reactions and 8 genes.
The model file names no subsystems; reactions are grouped by the subsystem or pathway that their identifiers have in BiGG, VMH, KEGG or MetaCyc, so a group may be only a fragment of its pathway.
Gene identifiers with a prefix, such as gvg:HMPREF0421_20627, appear to be sequence matches in KEGG and can belong to other species.

1. rxn02485
   Toxopyrimidine → AIR  (cytosol)
   Genes: gvg:HMPREF0421_20627

2. Hydroxyethylthiazole Kinase, EC 2.7.1.50
   4-Methyl-5--2-hydroxyethyl-thiazole + ATP ⇌ 4-Methyl-5--2-phosphoethyl-thiazole + ADP + H+  (cytosol)
   Genes: gvh:HMPREF9231_0090 or gvh:HMPREF9231_0999

3. Thiamin Hydrolase, EC 3.5.99.2
   Toxopyrimidine + 4-Methyl-5--2-hydroxyethyl-thiazole → H2O + Thiamin  (cytosol)
   Genes: gvg:HMPREF0421_21010

4. Thiamine Pyrophosphokinase, EC 2.7.6.2
   Thiamin + ATP ⇌ AMP + TPP + H+  (cytosol)
   Genes: gvg:HMPREF0421_21167

5. Thiamin Diphosphate Phosphohydrolase, EC 3.6.1.15
   H2O + TPP ⇌ Phosphate + H+ + Thiamine phosphate  (cytosol)
   Genes: psuu:Psuf_007680

6. Rxnqt-4191.D, EC 3.1.3.-, 3.1.3.100, 3.1.3.2
   Thiamine phosphate + H2O → Phosphate + H+ + Thiamin  (cytosol)
   Genes: psuu:Psuf_007680

7. glycine oxidase, EC 1.4.3.19
   Glycine → Iminoglycine + 2 H+  (cytosol)
   Genes: gvg:HMPREF0421_20253

8. Hydroxymethylpyrimidine Kinase (Phosphorylating), EC 2.7.1.49
   ATP + Toxopyrimidine ⇌ ADP + H+ + 4-Amino-5-phosphomethyl-2-methylpyrimidine  (cytosol)
   Genes: gvg:HMPREF0421_20209

9. Hydroxymethylpyrimidine Phosphokinase, EC 2.7.4.7
   4-Amino-5-phosphomethyl-2-methylpyrimidine + ATP ⇌ 4-Amino-2-methyl-5-diphosphomethylpyrimidine + ADP  (cytosol)
   Genes: gvg:HMPREF0421_20209

Subsystem: Thiamine metabolism